Beta-alanine metabolism in Escherichia coli IAI39
Subsystem of AGORA2 Escherichia coli IAI39, a genome-scale metabolic model of Escherichia coli IAI39, version 2.01. It holds 5 reactions and 10 genes.

1. Aminobutyraldehyde Dehydrogenase (ABUTD), EC 1.2.1.-, 1.2.1.19, 1.2.1.3
   4-Aminobutanal + H2O + NAD+ => 4-Aminobutanoate + 2 H+ + NADH  (cytosol)
   Genes: YP_002409807.1 or ECIAI39_3914

2. Aspartate 1-Decarboxylase (ASP1DC), EC 4.1.1.11, 4.1.1.15
   L-aspartate + H+ => beta-alanine + CO2  (cytosol)
   Genes: 585057.6.141.peg

3. N-(D-1-carboxyethyl)-beta-alanine:NAD+ oxidoreductase(beta-alanine-forming) (CEBALAOR)
   beta-Alanopine + H2O + NAD+ <=> beta-alanine + H+ + NADH + Pyruvate  (cytosol)
   Genes: YP_002406097.1 or ECIAI39_0049

4. N-Acetyl-beta-alanine amidohydrolase (NABALAAH)
   H2O + N-Acetyl-beta-alanine <=> Acetate + beta-alanine  (cytosol)
   Genes: YP_002409539.1 or YP_002406660.1 or ECIAI39_0634

5. beta-Alanyl-CoA cmmonia-lyase (BACOAAL)
   beta-Alanyl-CoA <=> H+ + Ammonium + acryloyl-CoA(4-)  (cytosol)
   Genes: YP_002408959.1 or ECIAI39_3029